A KEGG organism pathway
Organism: Mycobacterium tuberculosis variant bovis BCG ATCC 35743 (Prokaryotes > Bacteria > Actinomycetota > Mycobacterium)
Derived from the reference map by orthology, which does not show that the pathway is active here.
Only part of this genome's gene assignments is listed here. (part 6 of 8)

Further reactions:
* 3-Aminopropanal <=> beta-Alanine. 3-Aminopropanal + NAD+ + H2O <=> beta-Alanine + NADH + H+ (R00904, EC 1.2.1.3). Catalysed by aldehyde dehydrogenase (NAD+): BCGT_0568, BCGT_3947, BCGT_4024.
* 8-Amino-7-(carboxyamino)nonanoate <=> Dethiobiotin. 8-Amino-7-(carboxyamino)nonanoate + ATP <=> Dethiobiotin + ADP + Orthophosphate (R12934, EC 6.3.3.3). Catalysed by dethiobiotin synthetase: BCGT_1399.
* 1D-myo-Inositol 3-phosphate <=> myo-Inositol. 1D-myo-Inositol 3-phosphate + H2O <=> myo-Inositol + Orthophosphate (R01187, EC 3.1.3.25). Catalysed by myo-inositol-1(or 4)-monophosphatase: BCGT_1418, BCGT_2533.
* N4-Acetylaminobutanal <=> 4-Acetamidobutanoate. N4-Acetylaminobutanal + NAD+ + H2O <=> 4-Acetamidobutanoate + NADH + H+ (R05050, EC 1.2.1.3). Catalysed by aldehyde dehydrogenase (NAD+): BCGT_0568, BCGT_3947, BCGT_4024.
* sn-Glycerol 3-phosphate <=> 1-Acyl-sn-glycerol 3-phosphate. sn-Glycerol 3-phosphate + Acyl-CoA <=> 1-Acyl-sn-glycerol 3-phosphate + CoA (R00851, EC 2.3.1.15). Catalysed by glycerol-3-phosphate O-acyltransferase: BCGT_1378, BCGT_2313.
* 1-Acyl-sn-glycerol 3-phosphate <=> Phosphatidate. Phosphatidate + CoA <=> 1-Acyl-sn-glycerol 3-phosphate + Acyl-CoA (R02241, EC 2.3.1.51). Catalysed by 1-acyl-sn-glycerol-3-phosphate acyltransferase: BCGT_2001.
* 1,2-Diacyl-sn-glycerol <=> Triacylglycerol. Triacylglycerol + CoA <=> 1,2-Diacyl-sn-glycerol + Acyl-CoA (R02251, EC 2.3.1.20). Catalysed by wax synthase / diacylglycerol O-acyltransferase: BCGT_0703, BCGT_1256, BCGT_1581, BCGT_2107, BCGT_2315, BCGT_2937, BCGT_2938, BCGT_2982, BCGT_3100, BCGT_3247, BCGT_3343, BCGT_3598, BCGT_3604; diacylglycerol O-acyltransferase / trehalose O-mycolyltransferase / mycolyltransferase Ag85: BCGT_1720, BCGT_3666, BCGT_3929.
* 2,5-Dioxopentanoate <=> 2-Oxoglutarate. 2,5-Dioxopentanoate + NADP+ + H2O <=> 2-Oxoglutarate + NADPH + H+ (R00264, EC 1.2.1.3). Catalysed by aldehyde dehydrogenase (NAD+): BCGT_0568, BCGT_3947, BCGT_4024.
* dTDP-4-oxo-6-deoxy-D-glucose <=> dTDP-4-amino-4,6-dideoxy-D-galactose. dTDP-4-amino-4,6-dideoxy-D-galactose + 2-Oxoglutarate <=> dTDP-4-oxo-6-deoxy-D-glucose + L-Glutamate (R04438, EC 2.6.1.59). Catalysed by dTDP-4-amino-4,6-dideoxygalactose transaminase: BCGT_1343.
* L-Arogenate <=> L-Phenylalanine. L-Arogenate <=> L-Phenylalanine + H2O + CO2 (R00691, EC 4.2.1.51). Catalysed by prephenate dehydratase: BCGT_3703.
* Hexadecanoic acid <=> Palmitoyl-CoA. ATP + Hexadecanoic acid + CoA <=> AMP + Palmitoyl-CoA + Diphosphate (R01280, EC 6.2.1.3). Catalysed by long-chain-fatty-acid---CoA ligase: BCGT_2939.
* Ubiquinone + NADH + H+ => Ubiquinol + NAD+. Ubiquinone + NADH + H+ + 4 H+ <=> Ubiquinol + NAD+ + 4 H+ (R11945, EC 7.1.1.2). Catalysed by NADH-quinone oxidoreductase subunit A: BCGT_2999; NADH-quinone oxidoreductase subunit B: BCGT_3000; NADH-quinone oxidoreductase subunit C: BCGT_3001; NADH-quinone oxidoreductase subunit D: BCGT_3002; NADH-quinone oxidoreductase subunit E: BCGT_3003; NADH-quinone oxidoreductase subunit F: BCGT_3004; NADH-quinone oxidoreductase subunit G: BCGT_3005; NADH-quinone oxidoreductase subunit H: BCGT_3006; NADH-quinone oxidoreductase subunit I: BCGT_3007; NADH-quinone oxidoreductase subunit J: BCGT_3008; NADH-quinone oxidoreductase subunit K: BCGT_3009; NADH-quinone oxidoreductase subunit L: BCGT_3010; NADH-quinone oxidoreductase subunit M: BCGT_3011; NADH-quinone oxidoreductase subunit N: BCGT_3012.
* D-Ribose 5-phosphate <=> 5-Phospho-alpha-D-ribose 1-diphosphate. ATP + D-Ribose 5-phosphate <=> AMP + 5-Phospho-alpha-D-ribose 1-diphosphate (R01049, EC 2.7.6.1). Catalysed by ribose-phosphate pyrophosphokinase: BCGT_0830.
* D-Ribose 5-phosphate + D-Glyceraldehyde 3-phosphate + L-Glutamine <=> Pyridoxal phosphate. D-Ribose 5-phosphate + D-Glyceraldehyde 3-phosphate + L-Glutamine <=> Pyridoxal phosphate + L-Glutamate + 3 H2O + Orthophosphate (R10089, EC 4.3.3.6). Catalysed by pyridoxal 5'-phosphate synthase pdxS subunit: BCGT_2452; pyridoxal 5'-phosphate synthase pdxT subunit: BCGT_2450.
* 2-Oxoadipate <=> Glutaryl-CoA. 2-Oxoadipate + CoA + NAD+ <=> Glutaryl-CoA + CO2 + NADH + H+ (R01933, EC 1.2.1.-). Catalysed by dihydrolipoyl dehydrogenase: BCGT_0236.
* Malonyl-[acyl-carrier protein] + Hexadecanoyl-[acp] <=> 3-Oxostearoyl-[acp]. Hexadecanoyl-[acp] + Malonyl-[acyl-carrier protein] <=> 3-Oxostearoyl-[acp] + Acyl-carrier protein + CO2 (R07762, EC 2.3.1.179, 2.3.1.-). Catalysed by 3-oxoacyl-[acyl-carrier-protein] synthase II: BCGT_0176; fatty acid synthase, bacteria type: BCGT_2363.
* 3-Oxostearoyl-[acp] <=> (3R)-3-Hydroxyoctadecanoyl-[acyl-carrier protein]. 3-Oxostearoyl-[acp] + NADPH + H+ <=> (3R)-3-Hydroxyoctadecanoyl-[acyl-carrier protein] + NADP+ (R07763, EC 1.1.1.100, 2.3.1.-). Catalysed by 3-oxoacyl-[acyl-carrier protein] reductase: BCGT_0007, BCGT_1184, BCGT_3425; fatty acid synthase, bacteria type: BCGT_2363.
* (3R)-3-Hydroxyoctadecanoyl-[acyl-carrier protein] <=> (2E)-Octadecenoyl-[acp]. (3R)-3-Hydroxyoctadecanoyl-[acyl-carrier protein] <=> (2E)-Octadecenoyl-[acp] + H2O (R07764, EC 2.3.1.-). Catalysed by fatty acid synthase, bacteria type: BCGT_2363.
* (2E)-Octadecenoyl-[acp] <=> Octadecanoyl-[acyl-carrier protein]. (2E)-Octadecenoyl-[acp] + NADH + H+ <=> Octadecanoyl-[acyl-carrier protein] + NAD+ (R07765, EC 2.3.1.-). Catalysed by fatty acid synthase, bacteria type: BCGT_2363.
* Retinol <=> Retinal. Retinol + NAD+ <=> Retinal + NADH + H+ (R02124, EC 1.1.1.1). Catalysed by alcohol dehydrogenase: BCGT_1360; S-(hydroxymethyl)glutathione dehydrogenase / alcohol dehydrogenase: BCGT_0562; alcohol dehydrogenase, propanol-preferring: BCGT_1694.
* CoA <=> Acyl-carrier protein. CoA + Apo-[acyl-carrier protein] <=> Adenosine 3',5'-bisphosphate + Acyl-carrier protein (R01625, EC 2.7.8.7). Catalysed by holo-[acyl-carrier protein] synthase: BCGT_2361; enterobactin synthetase component D / holo-[acyl-carrier protein] synthase: BCGT_2625.
* Acyl-carrier protein <=> Pantetheine 4'-phosphate. Acyl-carrier protein + H2O <=> Pantetheine 4'-phosphate + Apo-[acyl-carrier protein] (R01623, EC 3.1.4.14). Catalysed by [acyl-carrier-protein] phosphodiesterase: BCGT_2626.
* Pantetheine 4'-phosphate <=> Dephospho-CoA. Dephospho-CoA + H2O <=> Pantetheine 4'-phosphate + AMP (R03036, EC 3.6.1.9). Catalysed by nucleoside triphosphate diphosphatase: BCGT_0835.
* Hexadecanoyl-[acp] <=> Hexadecenoyl-[acyl-carrier protein]. Hexadecanoyl-[acp] + 2 Reduced ferredoxin + Oxygen + 2 H+ <=> Hexadecenoyl-[acyl-carrier protein] + 2 Oxidized ferredoxin + 2 H2O (R08161, EC 1.14.19.2). Catalysed by acyl-[acyl-carrier protein] desaturase: BCGT_0624; acyl-[acyl-carrier protein] desaturase: BCGT_0923.
* Hexadecanoyl-[acp] <=> Palmitoyl-CoA. Hexadecanoyl-[acp] + CoA <=> Palmitoyl-CoA + Acyl-carrier protein (R10700, EC 2.3.1.-). Catalysed by fatty acid synthase, bacteria type: BCGT_2363.
* Acetoacetyl-CoA <=> Acetoacetate. Succinyl-CoA + Acetoacetate <=> Succinate + Acetoacetyl-CoA (R00410, EC 2.8.3.5). Catalysed by 3-oxoacid CoA-transferase subunit A: BCGT_2341.
* Acetoacetyl-CoA <=> (S)-3-Hydroxybutanoyl-CoA. (S)-3-Hydroxybutanoyl-CoA + NADP+ <=> Acetoacetyl-CoA + NADPH + H+ (R01976, EC 1.1.1.157). Catalysed by 3-hydroxybutyryl-CoA dehydrogenase: BCGT_0242, BCGT_1530.
* (S)-3-Hydroxybutanoyl-CoA <=> (R)-3-Hydroxybutanoyl-CoA (R03276, EC 5.1.2.3). Catalysed by 3-hydroxyacyl-CoA dehydrogenase / enoyl-CoA hydratase / 3-hydroxybutyryl-CoA epimerase: BCGT_0665.
* 3-Oxopropanoate <=> beta-Alanine. beta-Alanine + 2-Oxoglutarate <=> 3-Oxopropanoate + L-Glutamate (R00908, EC 2.6.1.19). Catalysed by 4-aminobutyrate aminotransferase / (S)-3-amino-2-methylpropionate transaminase / 5-aminovalerate transaminase: BCGT_2433.
* Propanoyl-CoA <=> Propanoyl phosphate. Propanoyl-CoA + Orthophosphate <=> Propanoyl phosphate + CoA (R00921, EC 2.3.1.8). Catalysed by phosphate acetyltransferase: BCGT_0179.
* Propanoyl-CoA <=> 2-Methylacetoacetyl-CoA. Propanoyl-CoA + Acetyl-CoA <=> CoA + 2-Methylacetoacetyl-CoA (R00927, EC 2.3.1.16). Catalysed by acetyl-CoA acyltransferase: BCGT_2621.
* Propanoyl-CoA <=> Enzyme N6-(S-propyldihydrolipoyl)lysine. Propanoyl-CoA + Enzyme N6-(dihydrolipoyl)lysine <=> CoA + Enzyme N6-(S-propyldihydrolipoyl)lysine (R10998, EC 2.3.1.168). Catalysed by 2-oxoisovalerate dehydrogenase E2 component (dihydrolipoyl transacylase): BCGT_2333.
* 2,5-Dichloro-4-oxohex-2-enedioate <=> 2,5-Dichloro-carboxymethylenebut-2-en-4-olide. 2,5-Dichloro-carboxymethylenebut-2-en-4-olide + H2O <=> 2,5-Dichloro-4-oxohex-2-enedioate (R06835, EC 3.1.1.45). Catalysed by carboxymethylenebutenolidase: BCGT_1877, BCGT_2595.
* L-Glutamate <=> L-Glutamine. L-Glutamine + H2O <=> L-Glutamate + Ammonia (R00256, EC 3.5.1.2, 6.3.5.5). Catalysed by carbamoyl-phosphate synthase large subunit: BCGT_1217; carbamoyl-phosphate synthase small subunit: BCGT_1216; phosphoribosylformylglycinamidine synthase subunit PurQ / glutaminase: BCGT_0588.
* L-Glutamate <=> D-Glutamate (R00260, EC 5.1.1.3). Catalysed by glutamate racemase: BCGT_1173.
* 2-Oxoglutarate <=> L-Glutamate. 2 L-Glutamate + NADP+ <=> L-Glutamine + 2-Oxoglutarate + NADPH + H+ (R00114, EC 1.4.1.13). Catalysed by glutamate synthase (NADPH) large chain: BCGT_3730; glutamate synthase (NADPH) small chain: BCGT_3729.
* L-Glutamate <=> (S)-1-Pyrroline-5-carboxylate. (S)-1-Pyrroline-5-carboxylate + NAD+ + 2 H2O <=> L-Glutamate + NADH + H+ (R00707, EC 1.2.1.88). Catalysed by 1-pyrroline-5-carboxylate dehydrogenase: BCGT_1018.
* 2-Oxoglutarate <=> L-Glutamate. L-Glutamate + NAD+ + H2O <=> 2-Oxoglutarate + Ammonia + NADH + H+ (R00243, EC 1.4.1.2). Catalysed by glutamate dehydrogenase: BCGT_2310.
* Glycine + 2-Oxoglutarate <=> Glyoxylate + L-Glutamate. Glycine + H2O + Oxygen <=> Glyoxylate + Ammonia + Hydrogen peroxide (R00366, EC 1.4.3.3). Catalysed by D-amino-acid oxidase: BCGT_1736.
* L-erythro-4-Hydroxyglutamate <=> L-1-Pyrroline-3-hydroxy-5-carboxylate. L-1-Pyrroline-3-hydroxy-5-carboxylate + NAD+ + 2 H2O <=> L-erythro-4-Hydroxyglutamate + NADH + H+ (R04444, EC 1.2.1.88). Catalysed by 1-pyrroline-5-carboxylate dehydrogenase: BCGT_1018.
* L-erythro-4-Hydroxyglutamate <=> L-1-Pyrroline-3-hydroxy-5-carboxylate. L-1-Pyrroline-3-hydroxy-5-carboxylate + NADP+ + 2 H2O <=> L-erythro-4-Hydroxyglutamate + NADPH + H+ (R04445, EC 1.2.1.88). Catalysed by 1-pyrroline-5-carboxylate dehydrogenase: BCGT_1018.
* L-erythro-4-Hydroxyglutamate <=> L-4-Hydroxyglutamate semialdehyde. L-erythro-4-Hydroxyglutamate + NADH + H+ <=> L-4-Hydroxyglutamate semialdehyde + NAD+ + H2O (R05051, EC 1.2.1.88). Catalysed by 1-pyrroline-5-carboxylate dehydrogenase: BCGT_1018.
* Glyoxylate <=> Glycolate. Glycolate + Acceptor <=> Glyoxylate + Reduced acceptor (R00476, EC 1.1.99.14). Catalysed by glycolate dehydrogenase FAD-linked subunit: BCGT_2102.
* Pyruvate <=> (S)-Lactate. (S)-Lactate + 2 Ferricytochrome c <=> Pyruvate + 2 Ferrocytochrome c + 2 H+ (R00196, EC 1.1.2.3). Catalysed by L-lactate dehydrogenase (cytochrome): BCGT_1705.
* Acetate <=> Acetyl adenylate. ATP + Acetate <=> Diphosphate + Acetyl adenylate (R00316, EC 6.2.1.1). Catalysed by acetyl-CoA synthetase: BCGT_3527.
* Acetyl adenylate <=> Acetyl-CoA. Acetyl adenylate + CoA <=> AMP + Acetyl-CoA (R00236, EC 6.2.1.1). Catalysed by acetyl-CoA synthetase: BCGT_3527.
* Acetaldehyde <=> Acetate. Acetaldehyde + NAD+ + H2O <=> Acetate + NADH + H+ (R00710, EC 1.2.1.3). Catalysed by aldehyde dehydrogenase (NAD+): BCGT_0568, BCGT_3947, BCGT_4024.
* Acetaldehyde <=> Acetate. Acetaldehyde + NADP+ + H2O <=> Acetate + NADPH + H+ (R00711, EC 1.2.1.-). Catalysed by aldehyde dehydrogenase: BCGT_0232.
* Acetyl phosphate <=> Acetate. Acetyl phosphate + H2O <=> Acetate + Orthophosphate (R00317, EC 3.6.1.7). Catalysed by acylphosphatase: BCGT_2761.
* Pyruvate <=> L-Cysteine. L-Cysteine + H2O <=> Hydrogen sulfide + Pyruvate + Ammonia (R00782, EC 4.4.1.13). Catalysed by cysteine-S-conjugate beta-lyase: BCGT_2115, BCGT_3870.
* L-Cystine <=> Thiocysteine. L-Cystine + H2O <=> Pyruvate + Ammonia + Thiocysteine (R02408, EC 4.4.1.13). Catalysed by cysteine-S-conjugate beta-lyase: BCGT_2115, BCGT_3870.
* D-Alanine <=> D-Alanyl-D-alanine. ATP + 2 D-Alanine <=> ADP + Orthophosphate + D-Alanyl-D-alanine (R01150, EC 6.3.2.4). Catalysed by D-alanine-D-alanine ligase: BCGT_2821.
* Pyruvate <=> Mercaptopyruvate. Mercaptopyruvate + Thioredoxin <=> Hydrogen sulfide + Pyruvate + Thioredoxin disulfide (R03105, EC 2.8.1.2). Catalysed by thiosulfate/3-mercaptopyruvate sulfurtransferase: BCGT_0615, BCGT_2113, BCGT_2968.
* L-Cysteine + [Enzyme]-cysteine <=> [Enzyme]-S-sulfanylcysteine. [Enzyme]-cysteine + L-Cysteine <=> [Enzyme]-S-sulfanylcysteine + L-Alanine (R07460, EC 2.8.1.7). Catalysed by cysteine desulfurase: BCGT_2871.
* 3-Sulfino-L-alanine <=> Hypotaurine. 3-Sulfino-L-alanine <=> Hypotaurine + CO2 (R02466, EC 4.1.1.15). Catalysed by glutamate decarboxylase: BCGT_3300.
* Taurine <=> L-Cysteate. L-Cysteate <=> Taurine + CO2 (R01682, EC 4.1.1.15). Catalysed by glutamate decarboxylase: BCGT_3300.
* Phosphoenolpyruvate <=> Pyruvate. Nucleoside triphosphate + Pyruvate <=> NDP + Phosphoenolpyruvate (R02320, EC 2.7.1.40). Catalysed by pyruvate kinase: BCGT_1432.
* Phosphoenolpyruvate <=> Enolpyruvoyl-2-diphospho-5'-guanosine. Phosphoenolpyruvate + GTP <=> Enolpyruvoyl-2-diphospho-5'-guanosine + Diphosphate (R12646, EC 2.7.7.105). Catalysed by 2-phospho-L-lactate/phosphoenolpyruvate guanylyltransferase: BCGT_2823.
* Enolpyruvoyl-2-diphospho-5'-guanosine <=> Dehydro coenzyme F420-0. Enolpyruvoyl-2-diphospho-5'-guanosine + 7,8-Didemethyl-8-hydroxy-5-deazariboflavin <=> GMP + Dehydro coenzyme F420-0 (R12648, EC 2.7.8.28). Catalysed by LPPG:FO 2-phospho-L-lactate transferase: BCGT_3128.
* Dehydro coenzyme F420-0 <=> Coenzyme F420-0. Coenzyme F420-0 + FMN <=> Dehydro coenzyme F420-0 + Reduced FMN (R12720, EC 1.3.8.17). Catalysed by dehydro coenzyme F420 reductase / coenzyme F420-0:L-glutamate ligase / coenzyme F420-1:gamma-L-glutamate ligase: BCGT_3129.
* Oxaloacetate <=> L-Aspartate. L-Aspartate + H2O + Oxygen <=> Oxaloacetate + Ammonia + Hydrogen peroxide (R00357, EC 1.4.3.16). Catalysed by L-aspartate oxidase: BCGT_1409.
* 2-Oxoglutarate <=> Succinyl-CoA. 2-Oxoglutarate + CoA + NAD+ <=> Succinyl-CoA + CO2 + NADH + H+ (R08549, EC 1.2.1.105). Catalysed by dihydrolipoyl dehydrogenase: BCGT_0236; multifunctional 2-oxoglutarate metabolism enzyme: BCGT_1081.
* D-Glutamate <=> D-Glutamine. D-Glutamine + H2O <=> D-Glutamate + Ammonia (R01579, EC 3.5.1.2). Catalysed by phosphoribosylformylglycinamidine synthase subunit PurQ / glutaminase: BCGT_0588.
* Lanosterol <=> 4,4-Dimethyl-5alpha-cholesta-8,14,24-trien-3beta-ol. Lanosterol + 6 Reduced ferredoxin + 6 H+ + 3 Oxygen <=> 4,4-Dimethyl-5alpha-cholesta-8,14,24-trien-3beta-ol + Formate + 6 Oxidized ferredoxin + 4 H2O (R12323, EC 1.14.15.36). Catalysed by sterol 14alpha-demethylase: BCGT_0565.
* 2-Methylpropanoyl-CoA <=> 2-Methylprop-2-enoyl-CoA. 2-Methylpropanoyl-CoA + Acceptor <=> 2-Methylprop-2-enoyl-CoA + Reduced acceptor (R02661, EC 1.3.8.5, 1.3.8.7). Catalysed by acyl-CoA dehydrogenase: BCGT_0789, BCGT_2994, BCGT_3932, BCGT_3955, BCGT_4033; short-chain 2-methylacyl-CoA dehydrogenase: BCGT_2338.
* 2-Methylprop-2-enoyl-CoA <=> (S)-3-Hydroxyisobutyryl-CoA. 2-Methylprop-2-enoyl-CoA + H2O <=> (S)-3-Hydroxyisobutyryl-CoA (R04224, EC 4.2.1.17). Catalysed by enoyl-CoA hydratase: BCGT_0890, BCGT_1309, BCGT_2318, BCGT_2886; 3-hydroxyacyl-CoA dehydrogenase / enoyl-CoA hydratase / 3-hydroxybutyryl-CoA epimerase: BCGT_0665.
* (S)-3-Hydroxyisobutyrate <=> (S)-Methylmalonate semialdehyde. (S)-3-Hydroxyisobutyrate + NAD+ <=> (S)-Methylmalonate semialdehyde + NADH + H+ (R05066, EC 1.1.1.31). Catalysed by 3-hydroxyisobutyrate dehydrogenase: BCGT_0551.
* (S)-Methylmalonate semialdehyde <=> Propanoyl-CoA. (S)-Methylmalonate semialdehyde + CoA + NAD+ <=> Propanoyl-CoA + CO2 + NADH + H+ (R00935, EC 1.2.1.27). Catalysed by malonate-semialdehyde dehydrogenase (acetylating) / methylmalonate-semialdehyde dehydrogenase: BCGT_0553.
* (S)-Methylmalonate semialdehyde <=> Methylmalonate. (S)-Methylmalonate semialdehyde + NAD+ + H2O <=> Methylmalonate + NADH + H+ (R03869, EC 1.2.1.3). Catalysed by aldehyde dehydrogenase (NAD+): BCGT_0568, BCGT_3947, BCGT_4024.
* (S)-Methylmalonate semialdehyde <=> L-3-Aminoisobutanoate. L-3-Aminoisobutanoate + 2-Oxoglutarate <=> (S)-Methylmalonate semialdehyde + L-Glutamate (R04188, EC 2.6.1.22). Catalysed by 4-aminobutyrate aminotransferase / (S)-3-amino-2-methylpropionate transaminase / 5-aminovalerate transaminase: BCGT_2433.
* 2-Methylpropanoyl-CoA <=> [Dihydrolipoyllysine-residue (2-methylpropanoyl)transferase] S-(2-methylpropanoyl)dihydrolipoyllysine. 2-Methylpropanoyl-CoA + Enzyme N6-(dihydrolipoyl)lysine <=> CoA + [Dihydrolipoyllysine-residue (2-methylpropanoyl)transferase] S-(2-methylpropanoyl)dihydrolipoyllysine (R02662, EC 2.3.1.168). Catalysed by 2-oxoisovalerate dehydrogenase E2 component (dihydrolipoyl transacylase): BCGT_2333.
* 2-Phenylacetamide <=> Phenylacetic acid. 2-Phenylacetamide + H2O <=> Phenylacetic acid + Ammonia (R02540, EC 3.5.1.4). Catalysed by amidase: BCGT_1093, BCGT_2187, BCGT_2724, BCGT_3031, BCGT_3250.
* L-Phenylalanine <=> 2-Phenylacetamide. L-Phenylalanine + Oxygen <=> 2-Phenylacetamide + CO2 (R00698, EC 1.11.1.21). Catalysed by catalase-peroxidase: BCGT_1740.
* Mandelonitrile <=> Prunasin. Prunasin + H2O <=> Mandelonitrile + D-Glucose (R02558, EC 3.2.1.21). Catalysed by beta-glucosidase: BCGT_3985.
* Prunasin <=> Amygdalin. Prunasin + D-Glucose <=> Amygdalin + H2O (R02985, EC 3.2.1.21). Catalysed by beta-glucosidase: BCGT_3985.
* Quercetin <=> Isoquercitrin. Isoquercitrin + H2O <=> Quercetin + beta-D-Glucose (R13065, EC 3.2.1.21). Catalysed by beta-glucosidase: BCGT_3985.
* 4-Coumaryl alcohol <=> p-Hydroxyphenyl lignin (R04007, EC 1.11.1.21). Catalysed by catalase-peroxidase: BCGT_1740.
* Coniferyl alcohol <=> Guaiacyl lignin (R02596, EC 1.11.1.21). Catalysed by catalase-peroxidase: BCGT_1740.
* Sinapyl alcohol <=> Syringyl lignin (R03919, EC 1.11.1.21). Catalysed by catalase-peroxidase: BCGT_1740.
* Itaconate <=> Itaconyl-CoA. ATP + Itaconate + CoA <=> ADP + Orthophosphate + Itaconyl-CoA (R02404, EC 6.2.1.5). Catalysed by succinyl-CoA synthetase alpha subunit: BCGT_0765; succinyl-CoA synthetase beta subunit: BCGT_0764.
* D-Fructose 6-phosphate <=> D-Fructose 1,6-bisphosphate. Diphosphate + D-Fructose 6-phosphate <=> Orthophosphate + D-Fructose 1,6-bisphosphate (R00764, EC 2.7.1.90). Catalysed by ATP-dependent phosphofructokinase / diphosphate-dependent phosphofructokinase: BCGT_2853.
* GTP <=> GMP. GTP + H2O <=> GMP + Diphosphate (R00426, EC 3.6.1.9). Catalysed by nucleoside triphosphate diphosphatase: BCGT_0835.
* GTP <=> Guanosine 3'-diphosphate 5'-triphosphate. ATP + GTP <=> AMP + Guanosine 3'-diphosphate 5'-triphosphate (R00429, EC 2.7.6.5). Catalysed by GTP diphosphokinase / guanosine-3',5'-bis(diphosphate) 3'-diphosphatase: BCGT_2427.
* Guanosine 3',5'-bis(diphosphate) <=> GDP. Guanosine 3',5'-bis(diphosphate) + H2O <=> GDP + Diphosphate (R00336, EC 3.1.7.2). Catalysed by GTP diphosphokinase / guanosine-3',5'-bis(diphosphate) 3'-diphosphatase: BCGT_2427.
* GDP <=> GTP. GTP + Pyruvate <=> GDP + Phosphoenolpyruvate (R00430, EC 2.7.1.40). Catalysed by pyruvate kinase: BCGT_1432.
* GTP <=> 3',5'-Cyclic GMP. GTP <=> 3',5'-Cyclic GMP + Diphosphate (R00434, EC 4.6.1.1). Catalysed by adenylate cyclase: BCGT_1094, BCGT_1438, BCGT_3503.
* Guanosine <=> Guanine. Guanosine + H2O <=> Guanine + D-Ribose (R01677, EC 3.2.2.1). Catalysed by purine nucleosidase: BCGT_3265.
* Guanine <=> GMP. GMP + Diphosphate <=> Guanine + 5-Phospho-alpha-D-ribose 1-diphosphate (R01229, EC 2.4.2.8). Catalysed by hypoxanthine phosphoribosyltransferase: BCGT_3483.
* Xanthosine <=> Xanthine. Xanthosine + H2O <=> Xanthine + D-Ribose (R02143, EC 3.2.2.1). Catalysed by purine nucleosidase: BCGT_3265.
* Xanthine <=> Xanthosine 5'-phosphate. Xanthosine 5'-phosphate + Diphosphate <=> Xanthine + 5-Phospho-alpha-D-ribose 1-diphosphate (R02142, EC 2.4.2.8). Catalysed by hypoxanthine phosphoribosyltransferase: BCGT_3483.
* Xanthosine <=> Xanthine. Xanthosine + Orthophosphate <=> Xanthine + alpha-D-Ribose 1-phosphate (R02297, EC 2.4.2.1). Catalysed by purine-nucleoside phosphorylase: BCGT_3169.
* dGTP <=> dGMP. dGTP + H2O <=> dGMP + Diphosphate (R01855, EC 3.6.1.-). Catalysed by XTP/dITP diphosphohydrolase: BCGT_1176.
* dGTP <=> Deoxyguanosine. dGTP + H2O <=> Deoxyguanosine + Triphosphate (R01856, EC 3.1.5.1). Catalysed by dGTPase: BCGT_2177.
* Deoxyguanosine <=> Guanine. Deoxyguanosine + Orthophosphate <=> Guanine + 2-Deoxy-D-ribose 1-phosphate (R01969, EC 2.4.2.1). Catalysed by purine-nucleoside phosphorylase: BCGT_3169.
* Dihydrofolate <=> Folate. Dihydrofolate + NAD+ <=> Folate + NADH + H+ (R02235, EC 1.5.1.3). Catalysed by dihydrofolate reductase: BCGT_2592.
* Folate <=> Tetrahydrofolate. Tetrahydrofolate + 2 NAD+ <=> Folate + 2 NADH + 2 H+ (R00937, EC 1.5.1.3). Catalysed by dihydrofolate reductase: BCGT_2592.
* Tetrahydrofolate <=> 10-Formyltetrahydrofolate. 10-Formyltetrahydrofolate + H2O <=> Formate + Tetrahydrofolate (R00944, EC 3.5.1.10). Catalysed by formyltetrahydrofolate deformylase: BCGT_2801.
* Folinic acid <=> 5,10-Methenyltetrahydrofolate. ATP + Folinic acid + H+ <=> ADP + Orthophosphate + 5,10-Methenyltetrahydrofolate (R02301, EC 6.3.3.2). Catalysed by 5-formyltetrahydrofolate cyclo-ligase: BCGT_0808.
* Tetrahydrofolate <=> 10-Formyltetrahydrofolate. L-Methionyl-tRNA + 10-Formyltetrahydrofolate <=> Tetrahydrofolate + N-Formylmethionyl-tRNA (R03940, EC 2.1.2.9). Catalysed by methionyl-tRNA formyltransferase: BCGT_1240.
* Tetrahydrofolate <=> 5,10-Methenyltetrahydrofolate. 5'-Phosphoribosylglycinamide + 5,10-Methenyltetrahydrofolate + H2O <=> 5'-Phosphoribosyl-N-formylglycinamide + Tetrahydrofolate (R04326, EC 2.1.2.2). Catalysed by phosphoribosylglycinamide formyltransferase 1: BCGT_0768.
* Folate <=> Tetrahydrofolate. Tetrahydrofolate + 2 NADP+ <=> Folate + 2 NADPH + 2 H+ (R00940, EC 1.5.1.3). Catalysed by dihydrofolate reductase: BCGT_2592.
* Dihydrofolate <=> Folate. Dihydrofolate + NADP+ <=> Folate + NADPH + H+ (R02236, EC 1.5.1.3). Catalysed by dihydrofolate reductase: BCGT_2592.
* L-Methionine <=> Methanethiol. O-Acetyl-L-homoserine + Methanethiol <=> L-Methionine + Acetate (R00651, EC 2.5.1.49). Catalysed by O-acetylhomoserine (thiol)-lyase: BCGT_3207.
* Thiosulfate <=> Sulfite. Thiosulfate + Cyanide ion <=> Sulfite + Thiocyanate (R01931, EC 2.8.1.1). Catalysed by thiosulfate/3-mercaptopyruvate sulfurtransferase: BCGT_0615, BCGT_2113, BCGT_2968.
* Adenylyl sulfate <=> P1,P4-Bis(5'-adenosyl)tetraphosphate. Adenylyl sulfate + ATP <=> Sulfate + P1,P4-Bis(5'-adenosyl)tetraphosphate (R01618, EC 2.7.7.53). Catalysed by ATP adenylyltransferase: BCGT_2459.
* AMP <=> Adenosine. ATP + Adenosine <=> ADP + AMP (R00185, EC 2.7.1.20). Catalysed by adenosine kinase: BCGT_2020.
* Adenosine <=> Adenine. Adenosine + H2O <=> Adenine + D-Ribose (R01245, EC 3.2.2.1). Catalysed by purine nucleosidase: BCGT_3265.
* Adenosine <=> Adenine. Adenosine + Orthophosphate <=> Adenine + alpha-D-Ribose 1-phosphate (R01561, EC 2.4.2.1). Catalysed by purine-nucleoside phosphorylase: BCGT_3169; purine-nucleoside/S-methyl-5'-thioadenosine phosphorylase / adenosine deaminase: BCGT_1971.
* AMP <=> Adenine. AMP + Diphosphate <=> Adenine + 5-Phospho-alpha-D-ribose 1-diphosphate (R00190, EC 2.4.2.7). Catalysed by adenine phosphoribosyltransferase: BCGT_2428.
* P1,P4-Bis(5'-adenosyl)tetraphosphate <=> ADP. ADP + ATP <=> Orthophosphate + P1,P4-Bis(5'-adenosyl)tetraphosphate (R00126, EC 2.7.7.53). Catalysed by ATP adenylyltransferase: BCGT_2459.
* ATP <=> AMP. ATP + H2O <=> AMP + Diphosphate (R00087, EC 3.6.1.9). Catalysed by nucleoside triphosphate diphosphatase: BCGT_0835.
* ATP <=> 3',5'-Cyclic AMP. ATP <=> 3',5'-Cyclic AMP + Diphosphate (R00089, EC 4.6.1.1). Catalysed by adenylate cyclase: BCGT_1094, BCGT_1438, BCGT_3503.
* dATP <=> dADP. dATP + Pyruvate <=> dADP + Phosphoenolpyruvate (R01138, EC 2.7.1.40). Catalysed by pyruvate kinase: BCGT_1432.
* dADP <=> dAMP. ATP + dAMP <=> ADP + dADP (R01547, EC 2.7.4.3). Catalysed by adenylate kinase: BCGT_0527.
* Deoxyadenosine <=> Deoxyinosine. Deoxyadenosine + H2O <=> Deoxyinosine + Ammonia (R02556, EC 3.5.4.4). Catalysed by adenosine deaminase: BCGT_3177.
* Deoxyadenosine <=> Adenine. Deoxyadenosine + Orthophosphate <=> Adenine + 2-Deoxy-D-ribose 1-phosphate (R02557, EC 2.4.2.1). Catalysed by purine-nucleoside phosphorylase: BCGT_3169.
* Methanethiol <=> Dimethyl sulfide. S-Adenosyl-L-methionine + Methanethiol <=> S-Adenosyl-L-homocysteine + Dimethyl sulfide (R11546, EC 2.1.1.334). Catalysed by methanethiol S-methyltransferase: BCGT_3104.
* Cob(I)yrinate a,c diamide <=> Adenosyl cobyrinate a,c diamide. Cob(I)yrinate a,c diamide + ATP <=> Adenosyl cobyrinate a,c diamide + Triphosphate (R05220, EC 2.5.1.17). Catalysed by cob(I)alamin adenosyltransferase: BCGT_1147.
* 1-(5'-Phosphoribosyl)-5-amino-4-imidazolecarboxamide <=> 5-Amino-4-imidazolecarboxyamide. 1-(5'-Phosphoribosyl)-5-amino-4-imidazolecarboxamide + Diphosphate <=> 5-Amino-4-imidazolecarboxyamide + 5-Phospho-alpha-D-ribose 1-diphosphate (R04378, EC 2.4.2.7). Catalysed by adenine phosphoribosyltransferase: BCGT_2428.
* Inosine <=> Hypoxanthine. Inosine + H2O <=> Hypoxanthine + D-Ribose (R01770, EC 3.2.2.1). Catalysed by purine nucleosidase: BCGT_3265.
* Hypoxanthine <=> Deoxyinosine. Deoxyinosine + Orthophosphate <=> Hypoxanthine + 2-Deoxy-D-ribose 1-phosphate (R02748, EC 2.4.2.1). Catalysed by purine-nucleoside phosphorylase: BCGT_3169.
* IMP <=> Hypoxanthine. IMP + Diphosphate <=> Hypoxanthine + 5-Phospho-alpha-D-ribose 1-diphosphate (R01132, EC 2.4.2.8). Catalysed by hypoxanthine phosphoribosyltransferase: BCGT_3483.
* IMP <=> GMP. IMP + Ammonia + NADP+ <=> GMP + NADPH + H+ (R01134, EC 1.7.1.7). Catalysed by GMP reductase: BCGT_1676.
* 3-Methyl-2-oxobutanoic acid <=> L-Valine. L-Valine + Pyruvate <=> 3-Methyl-2-oxobutanoic acid + L-Alanine (R01215, EC 2.6.1.66). Catalysed by alanine-synthesizing transaminase: BCGT_0105.
* 3-Methyl-2-oxobutanoic acid <=> [Dihydrolipoyllysine-residue (2-methylpropanoyl)transferase] S-(2-methylpropanoyl)dihydrolipoyllysine. 3-Methyl-2-oxobutanoic acid + Enzyme N6-(lipoyl)lysine <=> [Dihydrolipoyllysine-residue (2-methylpropanoyl)transferase] S-(2-methylpropanoyl)dihydrolipoyllysine + CO2 (R01701, EC 1.2.4.4). Catalysed by 2-oxoisovalerate dehydrogenase E1 component subunit alpha: BCGT_2335; 2-oxoisovalerate dehydrogenase E1 component subunit beta: BCGT_2334.
* 2-Oxobutanoate <=> 2-(alpha-Hydroxypropyl)thiamine diphosphate. 2-Oxobutanoate + Thiamin diphosphate <=> 2-(alpha-Hydroxypropyl)thiamine diphosphate + CO2 (R10996, EC 1.2.4.4). Catalysed by 2-oxoisovalerate dehydrogenase E1 component subunit alpha: BCGT_2335; 2-oxoisovalerate dehydrogenase E1 component subunit beta: BCGT_2334.
* 2-(alpha-Hydroxypropyl)thiamine diphosphate <=> Enzyme N6-(S-propyldihydrolipoyl)lysine. 2-(alpha-Hydroxypropyl)thiamine diphosphate + Enzyme N6-(lipoyl)lysine <=> Enzyme N6-(S-propyldihydrolipoyl)lysine + Thiamin diphosphate (R10997, EC 1.2.4.4). Catalysed by 2-oxoisovalerate dehydrogenase E1 component subunit alpha: BCGT_2335; 2-oxoisovalerate dehydrogenase E1 component subunit beta: BCGT_2334.
* (S)-3-Methyl-2-oxopentanoic acid <=> [Dihydrolipoyllysine-residue (2-methylpropanoyl)transferase] S-(2-methylbutanoyl)dihydrolipoyllysine. (S)-3-Methyl-2-oxopentanoic acid + Enzyme N6-(lipoyl)lysine <=> [Dihydrolipoyllysine-residue (2-methylpropanoyl)transferase] S-(2-methylbutanoyl)dihydrolipoyllysine + CO2 (R04225, EC 1.2.4.4). Catalysed by 2-oxoisovalerate dehydrogenase E1 component subunit alpha: BCGT_2335; 2-oxoisovalerate dehydrogenase E1 component subunit beta: BCGT_2334.
* (S)-2-Methylbutanoyl-CoA <=> [Dihydrolipoyllysine-residue (2-methylpropanoyl)transferase] S-(2-methylbutanoyl)dihydrolipoyllysine. (S)-2-Methylbutanoyl-CoA + Enzyme N6-(dihydrolipoyl)lysine <=> CoA + [Dihydrolipoyllysine-residue (2-methylpropanoyl)transferase] S-(2-methylbutanoyl)dihydrolipoyllysine (R03174, EC 2.3.1.168). Catalysed by 2-oxoisovalerate dehydrogenase E2 component (dihydrolipoyl transacylase): BCGT_2333.
* D-Fructose 1-phosphate <=> Glycerone phosphate. D-Fructose 1-phosphate <=> Glycerone phosphate + D-Glyceraldehyde (R02568, EC 4.1.2.13). Catalysed by fructose-bisphosphate aldolase, class II: BCGT_0132.

The pathway described above: Metabolic pathways - Mycobacterium tuberculosis variant bovis BCG ATCC 35743
KEGG pathway mbx01100
